L-lysine degradation XI (mammalian) in Serinicoccus marinus
Subsystem of Serinicoccus-marinus (paromita98/RECONSTRUCTION-OF-GENOME-SCALE-METABOLIC-MODEL), a genome-scale metabolic model of Serinicoccus marinus. It holds 6 reactions and 1 gene.

reaction | equation | compartment | EC | gene rule | PMID
rxn00511_c0: N6-(L-1,3-Dicarboxypropyl)-L-lysine:NADP+ oxidoreductase (L-lysine-forming) | H2O + NADP + Saccharopine <=> H+ + 2-Oxoglutarate + NADPH + L-Lysine | cytosol | 1.5.1.8 | - | -
rxn01423_c0: L-2-Aminoadipate:2-oxoglutarate aminotransferase | 2-Oxoglutarate + L-2-Aminoadipate <=> L-Glutamate + 2-Oxoadipate | cytosol | 2.6.1.39 | - | -
rxn01662_c0: N6-(L-1,3-Dicarboxypropyl)-L-lysine:NAD+ oxidoreductase | H2O + NAD + Saccharopine <=> H+ + NADH + L-Glutamate + 2-Aminoadipate 6-semialdehyde | cytosol | 1.5.1.9 | NZ_CP043808_1_1208556_1209755 | -
rxn02226_c0: L-2-Aminoadipate-6-semialdehyde:NAD+ 6-oxidoreductase | H2O + NAD + 2-Aminoadipate 6-semialdehyde <=> 2 H+ + NADH + L-2-Aminoadipate | cytosol | 1.2.1.31 | - | -
rxn02227_c0: L-2-Aminoadipate-6-semialdehyde:NADP+ 6-oxidoreductase | H2O + NADP + 2-Aminoadipate 6-semialdehyde <=> 2 H+ + NADPH + L-2-Aminoadipate | cytosol | 1.2.1.31 | - | -
rxn02224_c0: L-2-Aminoadipate-6-semialdehyde:NAD(P)+ 6-oxidoreductase | PPi + alpha-Aminoadipoyl-C6-AMP => ATP + L-2-Aminoadipate | cytosol | 1.2.1.31 | - | -